One subsystem of GCA_025147485.1 (dienerlab/2026_strain_course), a genome-scale metabolic model of an organism or community that the file does not name: 4 reactions and 2 genes.

reaction | equation | compartment | EC | gene rule | PMID
butanal:NAD+ oxidoreductase (CoA-acylating) | NAD + CoA + Butanal <=> H+ + NADH + Butyryl-CoA | cytosol | 1.2.1.10 | - | -
(2-Aminoethyl)phosphonate:pyruvate aminotransferase | Pyruvate + Ciliatine <=> L-Alanine + Phosphonoacetaldehyde | cytosol | 2.6.1.37 | CP102263_1_3572 | -
2-Phosphonoacetaldehyde phosphonohydrolase | H2O + Phosphonoacetaldehyde => H+ + Phosphate + Acetaldehyde | cytosol | 3.11.1.1 | CP102263_1_3573 | -
acetaldehyde:NAD+ oxidoreductase (CoA-acetylating) | NAD + CoA + Acetaldehyde <=> H+ + NADH + Acetyl-CoA | cytosol | 1.2.1.10 | - | -

Subsystem: 2-aminoethylphosphonate degradation I